Reactions with no subsystem in an organism or community that the file does not name (part 365 of 494)
Subsystem of ME_matrix_GlcAer_WT (opencobra/cobratoolbox), a genome-scale metabolic model of an organism or community that the file does not name. It holds 61636 reactions.

- TU00499_DNA_neu -> TU00499_DNA_act. TU00499_DNA_act_bind, no gene assigned.
- TU00500_DNA_neu -> TU00500_DNA_act. TU00500_DNA_act_bind, no gene assigned.
- TU00501_DNA_neu -> TU00501_DNA_act. TU00501_DNA_act_bind, no gene assigned.
- TU00502_DNA_neu -> TU00502_DNA_act. TU00502_DNA_act_bind, no gene assigned.
- TU00503_DNA_neu -> TU00503_DNA_act. TU00503_DNA_act_bind, no gene assigned.
- TU00504_DNA_neu -> TU00504_DNA_act. TU00504_DNA_act_bind, no gene assigned.
- TU00505_DNA_neu -> TU00505_DNA_act. TU00505_DNA_act_bind, no gene assigned.
- TU00506_DNA_neu -> TU00506_DNA_act. TU00506_DNA_act_bind, no gene assigned.
- TU00507_DNA_neu -> TU00507_DNA_act. TU00507_DNA_act_bind, no gene assigned.
- TU00508_DNA_neu -> TU00508_DNA_act. TU00508_DNA_act_bind, no gene assigned.
- TU00509_DNA_neu -> TU00509_DNA_act. TU00509_DNA_act_bind, no gene assigned.
- TU00510_DNA_neu -> TU00510_DNA_act. TU00510_DNA_act_bind, no gene assigned.
- TU00511_DNA_neu -> TU00511_DNA_act. TU00511_DNA_act_bind, no gene assigned.
- RNAP_70 + TU00511_DNA_act + ATP C10H12N5O13P3 + 4 CTP C9H12N3O14P3 + 8 GTP C10H12N5O14P3 + 3 UTP C9H11N2O15P3 -> RpoD_mono_inact + 15 Diphosphate + transcr_ini_TU00511_cplx. tscr_ini_TU00511, no gene assigned.
- GreA_mono + GreB_mono + Mfd_mono + NusA_mono + NusG_mono + Rho_hexa + RpoZ_mono + transcr_ini_TU00511_cplx <-> transcr_elo_TU00511_cplx. tscr_elo_TU00511_ini_rho_dep, no gene assigned.
- 144 ATP C10H12N5O13P3 + 147 CTP C9H12N3O14P3 + 135 GTP C10H12N5O14P3 + 3 H2O + transcr_elo_TU00511_cplx + 97 UTP C9H11N2O15P3 -> GreA_mono_inact + GreB_mono_inact + Mfd_mono_inact + NusA_mono_inact + NusG_mono_inact + Rho_hexa_inact + RpoZ_mono_inact + TU00511_DNA_neu + TU00511_mRNA + 3 ADP C10H12N5O10P2 + 3 H+ + hRNAP_inact + 3 Phosphate + 520 Diphosphate. tscr_elo_term_TU00511_rho_dep, no gene assigned.
- RNase_III_dim + TU00511_mRNA <-> TU00511_mRNA_cleav_cplx. TU00511_cleavage_cplx, no gene assigned.
- TU00511_mRNA_cleav_cplx + 266 H2O -> RNase_III_dim_inact + 78 AMP C10H12N5O7P + b1229_mRNA + b1230_RNA_pre + b1231_RNA_pre + 70 CMP C9H12N3O8P + 58 GMP C10H12N5O8P + 266 H+ + 58 UMP C9H11N2O9P. TU00511_cleavage, no gene assigned.
- b1229_mRNA -> b1229_mRNA_1. b1229_mRNA_CONV, no gene assigned.
- b1229_mRNA_1 + fmet_tRNA_met + H2O + rib_30_ini + rib_50 -> IF1_inact + IF2-GDP + IF3_inact + H+ + Phosphate + rib_ini_b1229_1. tl_ini_b1229_1_rib, no gene assigned.
- TU00512_DNA_neu -> TU00512_DNA_act. TU00512_DNA_act_bind, no gene assigned.
- TU00513_DNA_neu -> TU00513_DNA_act. TU00513_DNA_act_bind, no gene assigned.
- TU00514_DNA_neu -> TU00514_DNA_act. TU00514_DNA_act_bind, no gene assigned.
- TU00515_DNA_neu -> TU00515_DNA_act. TU00515_DNA_act_bind, no gene assigned.
- TU00517_DNA_neu -> TU00517_DNA_act. TU00517_DNA_act_bind, no gene assigned.
- RNAP_70 + TU00517_DNA_act + 2 ATP C10H12N5O13P3 + 4 CTP C9H12N3O14P3 + 9 GTP C10H12N5O14P3 + UTP C9H11N2O15P3 -> RpoD_mono_inact + 15 Diphosphate + transcr_ini_TU00517_cplx. tscr_ini_TU00517, no gene assigned.
- GreA_mono + GreB_mono + Mfd_mono + NusA_mono + NusG_mono + Rho_hexa + RpoZ_mono + transcr_ini_TU00517_cplx <-> transcr_elo_TU00517_cplx. tscr_elo_TU00517_ini_rho_dep, no gene assigned.
- 1308 ATP C10H12N5O13P3 + 1170 CTP C9H12N3O14P3 + 1415 GTP C10H12N5O14P3 + 3 H2O + transcr_elo_TU00517_cplx + 1042 UTP C9H11N2O15P3 -> GreA_mono_inact + GreB_mono_inact + Mfd_mono_inact + NusA_mono_inact + NusG_mono_inact + Rho_hexa_inact + RpoZ_mono_inact + TU00517_DNA_neu + TU00517_mRNA + 3 ADP C10H12N5O10P2 + 3 H+ + hRNAP_inact + 3 Phosphate + 4932 Diphosphate. tscr_elo_term_TU00517_rho_dep, no gene assigned.
- RNase_III_dim + TU00517_mRNA <-> TU00517_mRNA_cleav_cplx. TU00517_cleavage_cplx, no gene assigned.
- TU00517_mRNA_cleav_cplx + 260 H2O -> RNase_III_dim_inact + 61 AMP C10H12N5O7P + b3168_v1_mRNA + b3169_v1_mRNA + b3170_v1_mRNA + b3171_v2_RNA_pre + 48 CMP C9H12N3O8P + 67 GMP C10H12N5O8P + 260 H+ + 81 UMP C9H11N2O9P. TU00517_cleavage, no gene assigned.
- b3168_v1_mRNA -> b3168_mRNA_1. b3168_v1_mRNA_CONV, no gene assigned.
- b3169_v1_mRNA -> b3169_mRNA_1. b3169_v1_mRNA_CONV, no gene assigned.
- b3170_v1_mRNA -> b3170_mRNA_1. b3170_v1_mRNA_CONV, no gene assigned.
- TU00522_DNA_neu -> TU00522_DNA_act. TU00522_DNA_act_bind, no gene assigned.
- RNAP_70 + TU00522_DNA_act + 7 ATP C10H12N5O13P3 + 4 CTP C9H12N3O14P3 + 3 GTP C10H12N5O14P3 + 2 UTP C9H11N2O15P3 -> RpoD_mono_inact + 15 Diphosphate + transcr_ini_TU00522_cplx. tscr_ini_TU00522, no gene assigned.
- GreA_mono + GreB_mono + Mfd_mono + NusA_mono + NusG_mono + RpoZ_mono + transcr_ini_TU00522_cplx <-> transcr_elo_TU00522_cplx. tscr_elo_TU00522_ini, no gene assigned.
- 1839 ATP C10H12N5O13P3 + 1828 CTP C9H12N3O14P3 + 2014 GTP C10H12N5O14P3 + transcr_elo_TU00522_cplx + 1548 UTP C9H11N2O15P3 -> GreA_mono_inact + GreB_mono_inact + Mfd_mono_inact + NusA_mono_inact + NusG_mono_inact + RpoZ_mono_inact + TU00522_DNA_neu + TU00522_mRNA + hRNAP_inact + 7229 Diphosphate. tscr_elo_term_TU00522, no gene assigned.
- RNase_III_dim + TU00522_mRNA <-> TU00522_mRNA_cleav_cplx. TU00522_cleavage_cplx, no gene assigned.
- TU00522_mRNA_cleav_cplx + 501 H2O -> RNase_III_dim_inact + 155 AMP C10H12N5O7P + b0113_mRNA + b0114_mRNA + b0115_mRNA + b0116_v1_mRNA + 89 CMP C9H12N3O8P + 129 GMP C10H12N5O8P + 501 H+ + 125 UMP C9H11N2O9P. TU00522_cleavage, no gene assigned.
- b0113_mRNA -> b0113_mRNA_1. b0113_mRNA_CONV, no gene assigned.
- b0113_mRNA_1 + 14 fmet_tRNA_met + 14 H2O + 14 rib_30_ini + 14 rib_50 -> 14 IF1_inact + 14 IF2-GDP + 14 IF3_inact + 14 H+ + 14 Phosphate + rib_ini_b0113_14. tl_ini_b0113_14_rib, no gene assigned.
- b0113_mRNA_1 + fmet_tRNA_met + H2O + rib_30_ini + rib_50 -> IF1_inact + IF2-GDP + IF3_inact + H+ + Phosphate + rib_ini_b0113_1. tl_ini_b0113_1_rib, no gene assigned.
- b0113_mRNA_1 + 7 fmet_tRNA_met + 7 H2O + 7 rib_30_ini + 7 rib_50 -> 7 IF1_inact + 7 IF2-GDP + 7 IF3_inact + 7 H+ + 7 Phosphate + rib_ini_b0113_7. tl_ini_b0113_7_rib, no gene assigned.
- b0114_mRNA -> b0114_mRNA_1. b0114_mRNA_CONV, no gene assigned.
- b0115_mRNA -> b0115_mRNA_1. b0115_mRNA_CONV, no gene assigned.
- b0116_v1_mRNA -> b0116_mRNA_1. b0116_v1_mRNA_CONV, no gene assigned.
- b0116_mRNA_1 + 13 fmet_tRNA_met + 13 H2O + 13 rib_30_ini + 13 rib_50 -> 13 IF1_inact + 13 IF2-GDP + 13 IF3_inact + 13 H+ + 13 Phosphate + rib_ini_b0116_13. tl_ini_b0116_13_rib, no gene assigned.
- b0116_mRNA_1 + fmet_tRNA_met + H2O + rib_30_ini + rib_50 -> IF1_inact + IF2-GDP + IF3_inact + H+ + Phosphate + rib_ini_b0116_1. tl_ini_b0116_1_rib, no gene assigned.
- b0116_mRNA_1 + 27 fmet_tRNA_met + 27 H2O + 27 rib_30_ini + 27 rib_50 -> 27 IF1_inact + 27 IF2-GDP + 27 IF3_inact + 27 H+ + 27 Phosphate + rib_ini_b0116_27. tl_ini_b0116_27_rib, no gene assigned.
- TU00523_DNA_neu -> TU00523_DNA_act. TU00523_DNA_act_bind, no gene assigned.
- RNAP_70 + TU00523_DNA_act + 7 ATP C10H12N5O13P3 + 2 CTP C9H12N3O14P3 + 3 GTP C10H12N5O14P3 + 4 UTP C9H11N2O15P3 -> RpoD_mono_inact + 15 Diphosphate + transcr_ini_TU00523_cplx. tscr_ini_TU00523, no gene assigned.
- GreA_mono + GreB_mono + Mfd_mono + NusA_mono + NusG_mono + RpoZ_mono + transcr_ini_TU00523_cplx <-> transcr_elo_TU00523_cplx. tscr_elo_TU00523_ini, no gene assigned.
- 366 ATP C10H12N5O13P3 + 356 CTP C9H12N3O14P3 + 395 GTP C10H12N5O14P3 + transcr_elo_TU00523_cplx + 292 UTP C9H11N2O15P3 -> GreA_mono_inact + GreB_mono_inact + Mfd_mono_inact + NusA_mono_inact + NusG_mono_inact + RpoZ_mono_inact + TU00523_DNA_neu + b0116_mRNA + hRNAP_inact + 1409 Diphosphate. tscr_elo_term_TU00523, no gene assigned.
- b0116_mRNA -> b0116_mRNA_1. b0116_mRNA_CONV, no gene assigned.
- TU00524_DNA_neu -> TU00524_DNA_act. TU00524_DNA_act_bind, no gene assigned.
- RNAP_70 + TU00524_DNA_act + 8 ATP C10H12N5O13P3 + 4 GTP C10H12N5O14P3 + 4 UTP C9H11N2O15P3 -> RpoD_mono_inact + 15 Diphosphate + transcr_ini_TU00524_cplx. tscr_ini_TU00524, no gene assigned.
- GreA_mono + GreB_mono + Mfd_mono + NusA_mono + NusG_mono + Rho_hexa + RpoZ_mono + transcr_ini_TU00524_cplx <-> transcr_elo_TU00524_cplx. tscr_elo_TU00524_ini_rho_dep, no gene assigned.
- 2301 ATP C10H12N5O13P3 + 2596 CTP C9H12N3O14P3 + 2783 GTP C10H12N5O14P3 + 3 H2O + transcr_elo_TU00524_cplx + 2180 UTP C9H11N2O15P3 -> GreA_mono_inact + GreB_mono_inact + Mfd_mono_inact + NusA_mono_inact + NusG_mono_inact + Rho_hexa_inact + RpoZ_mono_inact + TU00524_DNA_neu + TU00524_mRNA + 3 ADP C10H12N5O10P2 + 3 H+ + hRNAP_inact + 3 Phosphate + 9857 Diphosphate. tscr_elo_term_TU00524_rho_dep, no gene assigned.
- RNase_III_dim + TU00524_mRNA <-> TU00524_mRNA_cleav_cplx. TU00524_cleavage_cplx, no gene assigned.
- TU00524_mRNA_cleav_cplx + 610 H2O -> RNase_III_dim_inact + 178 AMP C10H12N5O7P + b0721_mRNA + b0722_mRNA + b0723_mRNA + b0724_mRNA + b0726_mRNA + b0727_mRNA + b0728_mRNA + b0729_mRNA + 151 CMP C9H12N3O8P + 156 GMP C10H12N5O8P + 610 H+ + 118 UMP C9H11N2O9P. TU00524_cleavage, no gene assigned.
- b0721_mRNA -> b0721_mRNA_1. b0721_mRNA_CONV, no gene assigned.
- b0721_mRNA_1 + fmet_tRNA_met + H2O + rib_30_ini + rib_50 -> IF1_inact + IF2-GDP + IF3_inact + H+ + Phosphate + rib_ini_b0721_1. tl_ini_b0721_1_rib, no gene assigned.
- b0721_mRNA_1 + 3 fmet_tRNA_met + 3 H2O + 3 rib_30_ini + 3 rib_50 -> 3 IF1_inact + 3 IF2-GDP + 3 IF3_inact + 3 H+ + 3 Phosphate + rib_ini_b0721_3. tl_ini_b0721_3_rib, no gene assigned.
- b0721_mRNA_1 + 7 fmet_tRNA_met + 7 H2O + 7 rib_30_ini + 7 rib_50 -> 7 IF1_inact + 7 IF2-GDP + 7 IF3_inact + 7 H+ + 7 Phosphate + rib_ini_b0721_7. tl_ini_b0721_7_rib, no gene assigned.
- b0722_mRNA -> b0722_mRNA_1. b0722_mRNA_CONV, no gene assigned.
- b0723_mRNA -> b0723_mRNA_1. b0723_mRNA_CONV, no gene assigned.
- b0724_mRNA -> b0724_mRNA_1. b0724_mRNA_CONV, no gene assigned.
- b0726_mRNA -> b0726_mRNA_1. b0726_mRNA_CONV, no gene assigned.
- b0727_mRNA -> b0727_mRNA_1. b0727_mRNA_CONV, no gene assigned.
- b0728_mRNA -> b0728_mRNA_1. b0728_mRNA_CONV, no gene assigned.
- b0729_mRNA -> b0729_mRNA_1. b0729_mRNA_CONV, no gene assigned.
- TU00526_mRNA_cleav_cplx + 2 H2O -> RNase_III_dim_inact + b2570_v1_mRNA + b2571_v1_mRNA + b2572_v1_mRNA + 2 H+. TU00526_cleavage, no gene assigned.
- b2570_v1_mRNA -> b2570_mRNA_1. b2570_v1_mRNA_CONV, no gene assigned.
- b2571_v1_mRNA -> b2571_mRNA_1. b2571_v1_mRNA_CONV, no gene assigned.
- b2572_v1_mRNA -> b2572_mRNA_1. b2572_v1_mRNA_CONV, no gene assigned.
- RNase_III_dim + TU00526_mRNA <-> TU00526_mRNA_cleav_cplx. TU00526_cleavage_cplx, no gene assigned.
- TU00527_DNA_neu -> TU00527_DNA_act. TU00527_DNA_act_bind, no gene assigned.
- RNAP_70 + TU00527_DNA_act + 11 ATP C10H12N5O13P3 + 2 CTP C9H12N3O14P3 + 2 GTP C10H12N5O14P3 + UTP C9H11N2O15P3 -> RpoD_mono_inact + 15 Diphosphate + transcr_ini_TU00527_cplx. tscr_ini_TU00527, no gene assigned.
- GreA_mono + GreB_mono + Mfd_mono + NusA_mono + NusG_mono + Rho_hexa + RpoZ_mono + transcr_ini_TU00527_cplx <-> transcr_elo_TU00527_cplx. tscr_elo_TU00527_ini_rho_dep, no gene assigned.
- 377 ATP C10H12N5O13P3 + 349 CTP C9H12N3O14P3 + 352 GTP C10H12N5O14P3 + 3 H2O + transcr_elo_TU00527_cplx + 322 UTP C9H11N2O15P3 -> GreA_mono_inact + GreB_mono_inact + Mfd_mono_inact + NusA_mono_inact + NusG_mono_inact + Rho_hexa_inact + RpoZ_mono_inact + TU00527_DNA_neu + 3 ADP C10H12N5O10P2 + b1676_mRNA + 3 H+ + hRNAP_inact + 3 Phosphate + 1397 Diphosphate. tscr_elo_term_TU00527_rho_dep, no gene assigned.
- b1676_mRNA -> b1676_mRNA_1. b1676_mRNA_CONV, no gene assigned.
- b1676_mRNA_1 + 13 fmet_tRNA_met + 13 H2O + 13 rib_30_ini + 13 rib_50 -> 13 IF1_inact + 13 IF2-GDP + 13 IF3_inact + 13 H+ + 13 Phosphate + rib_ini_b1676_13. tl_ini_b1676_13_rib, no gene assigned.
- b1676_mRNA_1 + fmet_tRNA_met + H2O + rib_30_ini + rib_50 -> IF1_inact + IF2-GDP + IF3_inact + H+ + Phosphate + rib_ini_b1676_1. tl_ini_b1676_1_rib, no gene assigned.
- b1676_mRNA_1 + 27 fmet_tRNA_met + 27 H2O + 27 rib_30_ini + 27 rib_50 -> 27 IF1_inact + 27 IF2-GDP + 27 IF3_inact + 27 H+ + 27 Phosphate + rib_ini_b1676_27. tl_ini_b1676_27_rib, no gene assigned.
- TU102_DNA_neu -> TU102_DNA_act. TU102_DNA_act_bind, no gene assigned.
- RNAP_70 + TU102_DNA_act + 3 ATP C10H12N5O13P3 + 5 CTP C9H12N3O14P3 + 3 GTP C10H12N5O14P3 + 5 UTP C9H11N2O15P3 -> RpoD_mono_inact + 15 Diphosphate + transcr_ini_TU102_cplx. tscr_ini_TU102, no gene assigned.
- GreA_mono + GreB_mono + Mfd_mono + NusA_mono + NusG_mono + Rho_hexa + RpoZ_mono + transcr_ini_TU102_cplx <-> transcr_elo_TU102_cplx. tscr_elo_TU102_ini_rho_dep, no gene assigned.
- 368 ATP C10H12N5O13P3 + 317 CTP C9H12N3O14P3 + 409 GTP C10H12N5O14P3 + 3 H2O + transcr_elo_TU102_cplx + 333 UTP C9H11N2O15P3 -> GreA_mono_inact + GreB_mono_inact + Mfd_mono_inact + NusA_mono_inact + NusG_mono_inact + Rho_hexa_inact + RpoZ_mono_inact + TU102_DNA_neu + 3 ADP C10H12N5O10P2 + b1415_mRNA + 3 H+ + hRNAP_inact + 3 Phosphate + 1424 Diphosphate. tscr_elo_term_TU102_rho_dep, no gene assigned.
- b1415_mRNA -> b1415_mRNA_1. b1415_mRNA_CONV, no gene assigned.
- b1415_mRNA_1 + 14 fmet_tRNA_met + 14 H2O + 14 rib_30_ini + 14 rib_50 -> 14 IF1_inact + 14 IF2-GDP + 14 IF3_inact + 14 H+ + 14 Phosphate + rib_ini_b1415_14. tl_ini_b1415_14_rib, no gene assigned.
- b1415_mRNA_1 + fmet_tRNA_met + H2O + rib_30_ini + rib_50 -> IF1_inact + IF2-GDP + IF3_inact + H+ + Phosphate + rib_ini_b1415_1. tl_ini_b1415_1_rib, no gene assigned.
- b1415_mRNA_1 + 28 fmet_tRNA_met + 28 H2O + 28 rib_30_ini + 28 rib_50 -> 28 IF1_inact + 28 IF2-GDP + 28 IF3_inact + 28 H+ + 28 Phosphate + rib_ini_b1415_28. tl_ini_b1415_28_rib, no gene assigned.
- TU103_DNA_neu -> TU103_DNA_act. TU103_DNA_act_bind, no gene assigned.
- RNAP_70 + TU103_DNA_act + 5 ATP C10H12N5O13P3 + 4 CTP C9H12N3O14P3 + 3 GTP C10H12N5O14P3 + 4 UTP C9H11N2O15P3 -> RpoD_mono_inact + 15 Diphosphate + transcr_ini_TU103_cplx. tscr_ini_TU103, no gene assigned.
- GreA_mono + GreB_mono + Mfd_mono + NusA_mono + NusG_mono + RpoZ_mono + transcr_ini_TU103_cplx <-> transcr_elo_TU103_cplx. tscr_elo_TU103_ini, no gene assigned.
- 271 ATP C10H12N5O13P3 + 334 CTP C9H12N3O14P3 + 469 GTP C10H12N5O14P3 + transcr_elo_TU103_cplx + 419 UTP C9H11N2O15P3 -> GreA_mono_inact + GreB_mono_inact + Mfd_mono_inact + NusA_mono_inact + NusG_mono_inact + RpoZ_mono_inact + TU103_DNA_neu + b1015_v4_mRNA + hRNAP_inact + 1493 Diphosphate. tscr_elo_term_TU103, no gene assigned.
- b1015_v4_mRNA -> b1015_mRNA_1. b1015_v4_mRNA_CONV, no gene assigned.
- b1015_mRNA_1 + 14 fmet_tRNA_met + 14 H2O + 14 rib_30_ini + 14 rib_50 -> 14 IF1_inact + 14 IF2-GDP + 14 IF3_inact + 14 H+ + 14 Phosphate + rib_ini_b1015_14. tl_ini_b1015_14_rib, no gene assigned.
- b1015_mRNA_1 + fmet_tRNA_met + H2O + rib_30_ini + rib_50 -> IF1_inact + IF2-GDP + IF3_inact + H+ + Phosphate + rib_ini_b1015_1. tl_ini_b1015_1_rib, no gene assigned.
- b1015_mRNA_1 + 29 fmet_tRNA_met + 29 H2O + 29 rib_30_ini + 29 rib_50 -> 29 IF1_inact + 29 IF2-GDP + 29 IF3_inact + 29 H+ + 29 Phosphate + rib_ini_b1015_29. tl_ini_b1015_29_rib, no gene assigned.
- TU104_DNA_neu -> TU104_DNA_act. TU104_DNA_act_bind, no gene assigned.
- RNAP_70 + TU104_DNA_act + 5 ATP C10H12N5O13P3 + 4 CTP C9H12N3O14P3 + 3 GTP C10H12N5O14P3 + 4 UTP C9H11N2O15P3 -> RpoD_mono_inact + 15 Diphosphate + transcr_ini_TU104_cplx. tscr_ini_TU104, no gene assigned.
- GreA_mono + GreB_mono + Mfd_mono + NusA_mono + NusG_mono + RpoZ_mono + transcr_ini_TU104_cplx <-> transcr_elo_TU104_cplx. tscr_elo_TU104_ini, no gene assigned.
- 271 ATP C10H12N5O13P3 + 334 CTP C9H12N3O14P3 + 469 GTP C10H12N5O14P3 + transcr_elo_TU104_cplx + 419 UTP C9H11N2O15P3 -> GreA_mono_inact + GreB_mono_inact + Mfd_mono_inact + NusA_mono_inact + NusG_mono_inact + RpoZ_mono_inact + TU104_DNA_neu + b1015_v3_mRNA + hRNAP_inact + 1493 Diphosphate. tscr_elo_term_TU104, no gene assigned.
- b1015_v3_mRNA -> b1015_mRNA_1. b1015_v3_mRNA_CONV, no gene assigned.
- TU121_DNA_neu -> TU121_DNA_act. TU121_DNA_act_bind, no gene assigned.
- RNAP_70 + TU121_DNA_act + 5 ATP C10H12N5O13P3 + 4 CTP C9H12N3O14P3 + 3 GTP C10H12N5O14P3 + 4 UTP C9H11N2O15P3 -> RpoD_mono_inact + 15 Diphosphate + transcr_ini_TU121_cplx. tscr_ini_TU121, no gene assigned.
- GreA_mono + GreB_mono + Mfd_mono + NusA_mono + NusG_mono + RpoZ_mono + transcr_ini_TU121_cplx <-> transcr_elo_TU121_cplx. tscr_elo_TU121_ini, no gene assigned.
- 271 ATP C10H12N5O13P3 + 334 CTP C9H12N3O14P3 + 469 GTP C10H12N5O14P3 + transcr_elo_TU121_cplx + 419 UTP C9H11N2O15P3 -> GreA_mono_inact + GreB_mono_inact + Mfd_mono_inact + NusA_mono_inact + NusG_mono_inact + RpoZ_mono_inact + TU121_DNA_neu + b1015_v2_mRNA + hRNAP_inact + 1493 Diphosphate. tscr_elo_term_TU121, no gene assigned.
- b1015_v2_mRNA -> b1015_mRNA_1. b1015_v2_mRNA_CONV, no gene assigned.
- TU122_DNA_neu -> TU122_DNA_act. TU122_DNA_act_bind, no gene assigned.
- RNAP_70 + TU122_DNA_act + 5 ATP C10H12N5O13P3 + 4 CTP C9H12N3O14P3 + 3 GTP C10H12N5O14P3 + 4 UTP C9H11N2O15P3 -> RpoD_mono_inact + 15 Diphosphate + transcr_ini_TU122_cplx. tscr_ini_TU122, no gene assigned.
- GreA_mono + GreB_mono + Mfd_mono + NusA_mono + NusG_mono + RpoZ_mono + transcr_ini_TU122_cplx <-> transcr_elo_TU122_cplx. tscr_elo_TU122_ini, no gene assigned.
- 271 ATP C10H12N5O13P3 + 334 CTP C9H12N3O14P3 + 469 GTP C10H12N5O14P3 + transcr_elo_TU122_cplx + 419 UTP C9H11N2O15P3 -> GreA_mono_inact + GreB_mono_inact + Mfd_mono_inact + NusA_mono_inact + NusG_mono_inact + RpoZ_mono_inact + TU122_DNA_neu + b1015_v1_mRNA + hRNAP_inact + 1493 Diphosphate. tscr_elo_term_TU122, no gene assigned.
- b1015_v1_mRNA -> b1015_mRNA_1. b1015_v1_mRNA_CONV, no gene assigned.
- TU123_DNA_neu -> TU123_DNA_act. TU123_DNA_act_bind, no gene assigned.
- RNAP_70 + TU123_DNA_act + 5 ATP C10H12N5O13P3 + 4 CTP C9H12N3O14P3 + 3 GTP C10H12N5O14P3 + 4 UTP C9H11N2O15P3 -> RpoD_mono_inact + 15 Diphosphate + transcr_ini_TU123_cplx. tscr_ini_TU123, no gene assigned.
- GreA_mono + GreB_mono + Mfd_mono + NusA_mono + NusG_mono + RpoZ_mono + transcr_ini_TU123_cplx <-> transcr_elo_TU123_cplx. tscr_elo_TU123_ini, no gene assigned.
- 271 ATP C10H12N5O13P3 + 334 CTP C9H12N3O14P3 + 469 GTP C10H12N5O14P3 + transcr_elo_TU123_cplx + 419 UTP C9H11N2O15P3 -> GreA_mono_inact + GreB_mono_inact + Mfd_mono_inact + NusA_mono_inact + NusG_mono_inact + RpoZ_mono_inact + TU123_DNA_neu + b1015_mRNA + hRNAP_inact + 1493 Diphosphate. tscr_elo_term_TU123, no gene assigned.
- b1015_mRNA -> b1015_mRNA_1. b1015_mRNA_CONV, no gene assigned.
- TU164_DNA_neu -> TU164_DNA_act. TU164_DNA_act_bind, no gene assigned.
- RNAP_70 + TU164_DNA_act + 5 ATP C10H12N5O13P3 + 4 CTP C9H12N3O14P3 + 3 GTP C10H12N5O14P3 + 4 UTP C9H11N2O15P3 -> RpoD_mono_inact + 15 Diphosphate + transcr_ini_TU164_cplx. tscr_ini_TU164, no gene assigned.
- GreA_mono + GreB_mono + Mfd_mono + NusA_mono + NusG_mono + Rho_hexa + RpoZ_mono + transcr_ini_TU164_cplx <-> transcr_elo_TU164_cplx. tscr_elo_TU164_ini_rho_dep, no gene assigned.
- 724 ATP C10H12N5O13P3 + 957 CTP C9H12N3O14P3 + 1031 GTP C10H12N5O14P3 + 3 H2O + transcr_elo_TU164_cplx + 894 UTP C9H11N2O15P3 -> GreA_mono_inact + GreB_mono_inact + Mfd_mono_inact + NusA_mono_inact + NusG_mono_inact + Rho_hexa_inact + RpoZ_mono_inact + TU164_DNA_neu + TU164_mRNA + 3 ADP C10H12N5O10P2 + 3 H+ + hRNAP_inact + 3 Phosphate + 3603 Diphosphate. tscr_elo_term_TU164_rho_dep, no gene assigned.
- RNase_III_dim + TU164_mRNA <-> TU164_mRNA_cleav_cplx. TU164_cleavage_cplx, no gene assigned.
- TU164_mRNA_cleav_cplx + 2 H2O -> RNase_III_dim_inact + b3603_mRNA + b3604_mRNA + b3605_mRNA + 2 H+. TU164_cleavage, no gene assigned.
- b3603_mRNA -> b3603_mRNA_1. b3603_mRNA_CONV, no gene assigned.
- b3604_mRNA -> b3604_mRNA_1. b3604_mRNA_CONV, no gene assigned.
- b3605_mRNA -> b3605_mRNA_1. b3605_mRNA_CONV, no gene assigned.
- TU221_DNA_neu -> TU221_DNA_act. TU221_DNA_act_bind, no gene assigned.
- RNAP_70 + TU221_DNA_act + 7 ATP C10H12N5O13P3 + 3 CTP C9H12N3O14P3 + 3 GTP C10H12N5O14P3 + 3 UTP C9H11N2O15P3 -> RpoD_mono_inact + 15 Diphosphate + transcr_ini_TU221_cplx. tscr_ini_TU221, no gene assigned.
- GreA_mono + GreB_mono + Mfd_mono + NusA_mono + NusG_mono + RpoZ_mono + transcr_ini_TU221_cplx <-> transcr_elo_TU221_cplx. tscr_elo_TU221_ini, no gene assigned.
- 205 ATP C10H12N5O13P3 + 214 CTP C9H12N3O14P3 + 243 GTP C10H12N5O14P3 + transcr_elo_TU221_cplx + 177 UTP C9H11N2O15P3 -> GreA_mono_inact + GreB_mono_inact + Mfd_mono_inact + NusA_mono_inact + NusG_mono_inact + RpoZ_mono_inact + TU221_DNA_neu + b3461_mRNA + hRNAP_inact + 839 Diphosphate. tscr_elo_term_TU221, no gene assigned.
- b3461_mRNA -> b3461_mRNA_1. b3461_mRNA_CONV, no gene assigned.
- TU241_DNA_neu -> TU241_DNA_act. TU241_DNA_act_bind, no gene assigned.
- RNAP_70 + TU241_DNA_act + 5 ATP C10H12N5O13P3 + 3 GTP C10H12N5O14P3 + 8 UTP C9H11N2O15P3 -> RpoD_mono_inact + 15 Diphosphate + transcr_ini_TU241_cplx. tscr_ini_TU241, no gene assigned.
- GreA_mono + GreB_mono + Mfd_mono + NusA_mono + NusG_mono + Rho_hexa + RpoZ_mono + transcr_ini_TU241_cplx <-> transcr_elo_TU241_cplx. tscr_elo_TU241_ini_rho_dep, no gene assigned.
- 140 ATP C10H12N5O13P3 + 175 CTP C9H12N3O14P3 + 170 GTP C10H12N5O14P3 + 3 H2O + transcr_elo_TU241_cplx + 141 UTP C9H11N2O15P3 -> GreA_mono_inact + GreB_mono_inact + Mfd_mono_inact + NusA_mono_inact + NusG_mono_inact + Rho_hexa_inact + RpoZ_mono_inact + TU241_DNA_neu + 3 ADP C10H12N5O10P2 + b4219_mRNA + 3 H+ + hRNAP_inact + 3 Phosphate + 623 Diphosphate. tscr_elo_term_TU241_rho_dep, no gene assigned.
- b4219_mRNA -> b4219_mRNA_1. b4219_mRNA_CONV, no gene assigned.
- b4219_mRNA_1 + 12 fmet_tRNA_met + 12 H2O + 12 rib_30_ini + 12 rib_50 -> 12 IF1_inact + 12 IF2-GDP + 12 IF3_inact + 12 H+ + 12 Phosphate + rib_ini_b4219_12. tl_ini_b4219_12_rib, no gene assigned.
- b4219_mRNA_1 + fmet_tRNA_met + H2O + rib_30_ini + rib_50 -> IF1_inact + IF2-GDP + IF3_inact + H+ + Phosphate + rib_ini_b4219_1. tl_ini_b4219_1_rib, no gene assigned.
- b4219_mRNA_1 + 6 fmet_tRNA_met + 6 H2O + 6 rib_30_ini + 6 rib_50 -> 6 IF1_inact + 6 IF2-GDP + 6 IF3_inact + 6 H+ + 6 Phosphate + rib_ini_b4219_6. tl_ini_b4219_6_rib, no gene assigned.
- TU25_DNA_neu -> TU25_DNA_act. TU25_DNA_act_bind, no gene assigned.
- RNAP_70 + TU25_DNA_act + 10 ATP C10H12N5O13P3 + CTP C9H12N3O14P3 + 3 GTP C10H12N5O14P3 + 2 UTP C9H11N2O15P3 -> RpoD_mono_inact + 15 Diphosphate + transcr_ini_TU25_cplx. tscr_ini_TU25, no gene assigned.
- GreA_mono + GreB_mono + Mfd_mono + NusA_mono + NusG_mono + RpoZ_mono + transcr_ini_TU25_cplx <-> transcr_elo_TU25_cplx. tscr_elo_TU25_ini, no gene assigned.
- 129 ATP C10H12N5O13P3 + 158 CTP C9H12N3O14P3 + 199 GTP C10H12N5O14P3 + transcr_elo_TU25_cplx + 140 UTP C9H11N2O15P3 -> GreA_mono_inact + GreB_mono_inact + Mfd_mono_inact + NusA_mono_inact + NusG_mono_inact + RpoZ_mono_inact + TU25_DNA_neu + b1850_v2_mRNA + hRNAP_inact + 626 Diphosphate. tscr_elo_term_TU25, no gene assigned.
- b1850_v2_mRNA -> b1850_mRNA_1. b1850_v2_mRNA_CONV, no gene assigned.
- TU26_DNA_neu -> TU26_DNA_act. TU26_DNA_act_bind, no gene assigned.
- RNAP_70 + TU26_DNA_act + 10 ATP C10H12N5O13P3 + CTP C9H12N3O14P3 + 3 GTP C10H12N5O14P3 + 2 UTP C9H11N2O15P3 -> RpoD_mono_inact + 15 Diphosphate + transcr_ini_TU26_cplx. tscr_ini_TU26, no gene assigned.
- GreA_mono + GreB_mono + Mfd_mono + NusA_mono + NusG_mono + RpoZ_mono + transcr_ini_TU26_cplx <-> transcr_elo_TU26_cplx. tscr_elo_TU26_ini, no gene assigned.
- 129 ATP C10H12N5O13P3 + 158 CTP C9H12N3O14P3 + 199 GTP C10H12N5O14P3 + transcr_elo_TU26_cplx + 140 UTP C9H11N2O15P3 -> GreA_mono_inact + GreB_mono_inact + Mfd_mono_inact + NusA_mono_inact + NusG_mono_inact + RpoZ_mono_inact + TU26_DNA_neu + b1850_v1_mRNA + hRNAP_inact + 626 Diphosphate. tscr_elo_term_TU26, no gene assigned.
- b1850_v1_mRNA -> b1850_mRNA_1. b1850_v1_mRNA_CONV, no gene assigned.
- TU27_DNA_neu -> TU27_DNA_act. TU27_DNA_act_bind, no gene assigned.
- RNAP_70 + TU27_DNA_act + 10 ATP C10H12N5O13P3 + CTP C9H12N3O14P3 + 3 GTP C10H12N5O14P3 + 2 UTP C9H11N2O15P3 -> RpoD_mono_inact + 15 Diphosphate + transcr_ini_TU27_cplx. tscr_ini_TU27, no gene assigned.
- GreA_mono + GreB_mono + Mfd_mono + NusA_mono + NusG_mono + RpoZ_mono + transcr_ini_TU27_cplx <-> transcr_elo_TU27_cplx. tscr_elo_TU27_ini, no gene assigned.
- 129 ATP C10H12N5O13P3 + 158 CTP C9H12N3O14P3 + 199 GTP C10H12N5O14P3 + transcr_elo_TU27_cplx + 140 UTP C9H11N2O15P3 -> GreA_mono_inact + GreB_mono_inact + Mfd_mono_inact + NusA_mono_inact + NusG_mono_inact + RpoZ_mono_inact + TU27_DNA_neu + b1850_mRNA + hRNAP_inact + 626 Diphosphate. tscr_elo_term_TU27, no gene assigned.
- b1850_mRNA -> b1850_mRNA_1. b1850_mRNA_CONV, no gene assigned.
- TU281_DNA_neu -> TU281_DNA_act. TU281_DNA_act_bind, no gene assigned.
- RNAP_70 + TU281_DNA_act + 6 ATP C10H12N5O13P3 + 2 CTP C9H12N3O14P3 + 5 GTP C10H12N5O14P3 + 3 UTP C9H11N2O15P3 -> RpoD_mono_inact + 15 Diphosphate + transcr_ini_TU281_cplx. tscr_ini_TU281, no gene assigned.
- GreA_mono + GreB_mono + Mfd_mono + NusA_mono + NusG_mono + Rho_hexa + RpoZ_mono + transcr_ini_TU281_cplx <-> transcr_elo_TU281_cplx. tscr_elo_TU281_ini_rho_dep, no gene assigned.
- 652 ATP C10H12N5O13P3 + 664 CTP C9H12N3O14P3 + 714 GTP C10H12N5O14P3 + 3 H2O + transcr_elo_TU281_cplx + 648 UTP C9H11N2O15P3 -> GreA_mono_inact + GreB_mono_inact + Mfd_mono_inact + NusA_mono_inact + NusG_mono_inact + Rho_hexa_inact + RpoZ_mono_inact + TU281_DNA_neu + TU281_mRNA + 3 ADP C10H12N5O10P2 + 3 H+ + hRNAP_inact + 3 Phosphate + 2675 Diphosphate. tscr_elo_term_TU281_rho_dep, no gene assigned.
- RNase_III_dim + TU281_mRNA <-> TU281_mRNA_cleav_cplx. TU281_cleavage_cplx, no gene assigned.
- TU281_mRNA_cleav_cplx + 35 H2O -> RNase_III_dim_inact + 9 AMP C10H12N5O7P + b2570_mRNA + b2571_mRNA + b2572_mRNA + b2573_mRNA + 4 CMP C9H12N3O8P + 12 GMP C10H12N5O8P + 35 H+ + 7 UMP C9H11N2O9P. TU281_cleavage, no gene assigned.
- b2570_mRNA -> b2570_mRNA_1. b2570_mRNA_CONV, no gene assigned.
- b2571_mRNA -> b2571_mRNA_1. b2571_mRNA_CONV, no gene assigned.
- b2572_mRNA -> b2572_mRNA_1. b2572_mRNA_CONV, no gene assigned.
- b2573_mRNA -> b2573_mRNA_1. b2573_mRNA_CONV, no gene assigned.
- TU301_DNA_neu -> TU301_DNA_act. TU301_DNA_act_bind, no gene assigned.
- RNAP_70 + TU301_DNA_act + 4 ATP C10H12N5O13P3 + 3 CTP C9H12N3O14P3 + 3 GTP C10H12N5O14P3 + 6 UTP C9H11N2O15P3 -> RpoD_mono_inact + 15 Diphosphate + transcr_ini_TU301_cplx. tscr_ini_TU301, no gene assigned.
- GreA_mono + GreB_mono + Mfd_mono + NusA_mono + NusG_mono + RpoZ_mono + transcr_ini_TU301_cplx <-> transcr_elo_TU301_cplx. tscr_elo_TU301_ini, no gene assigned.
- 452 ATP C10H12N5O13P3 + 473 CTP C9H12N3O14P3 + 584 GTP C10H12N5O14P3 + transcr_elo_TU301_cplx + 625 UTP C9H11N2O15P3 -> GreA_mono_inact + GreB_mono_inact + Mfd_mono_inact + NusA_mono_inact + NusG_mono_inact + RpoZ_mono_inact + TU301_DNA_neu + TU301_mRNA + hRNAP_inact + 2134 Diphosphate. tscr_elo_term_TU301, no gene assigned.
- RNase_III_dim + TU301_mRNA <-> TU301_mRNA_cleav_cplx. TU301_cleavage_cplx, no gene assigned.
- TU301_mRNA_cleav_cplx + 60 H2O -> RNase_III_dim_inact + 24 AMP C10H12N5O7P + b2406_mRNA + b2407_mRNA + 11 CMP C9H12N3O8P + 17 GMP C10H12N5O8P + 60 H+ + 7 UMP C9H11N2O9P. TU301_cleavage, no gene assigned.
- b2406_mRNA -> b2406_mRNA_1. b2406_mRNA_CONV, no gene assigned.
- b2406_mRNA_1 + 12 fmet_tRNA_met + 12 H2O + 12 rib_30_ini + 12 rib_50 -> 12 IF1_inact + 12 IF2-GDP + 12 IF3_inact + 12 H+ + 12 Phosphate + rib_ini_b2406_12. tl_ini_b2406_12_rib, no gene assigned.
- b2406_mRNA_1 + fmet_tRNA_met + H2O + rib_30_ini + rib_50 -> IF1_inact + IF2-GDP + IF3_inact + H+ + Phosphate + rib_ini_b2406_1. tl_ini_b2406_1_rib, no gene assigned.
- b2406_mRNA_1 + 24 fmet_tRNA_met + 24 H2O + 24 rib_30_ini + 24 rib_50 -> 24 IF1_inact + 24 IF2-GDP + 24 IF3_inact + 24 H+ + 24 Phosphate + rib_ini_b2406_24. tl_ini_b2406_24_rib, no gene assigned.
- b2407_mRNA -> b2407_mRNA_1. b2407_mRNA_CONV, no gene assigned.
- b2407_mRNA_1 + 16 fmet_tRNA_met + 16 H2O + 16 rib_30_ini + 16 rib_50 -> 16 IF1_inact + 16 IF2-GDP + 16 IF3_inact + 16 H+ + 16 Phosphate + rib_ini_b2407_16. tl_ini_b2407_16_rib, no gene assigned.
- b2407_mRNA_1 + fmet_tRNA_met + H2O + rib_30_ini + rib_50 -> IF1_inact + IF2-GDP + IF3_inact + H+ + Phosphate + rib_ini_b2407_1. tl_ini_b2407_1_rib, no gene assigned.
- b2407_mRNA_1 + 8 fmet_tRNA_met + 8 H2O + 8 rib_30_ini + 8 rib_50 -> 8 IF1_inact + 8 IF2-GDP + 8 IF3_inact + 8 H+ + 8 Phosphate + rib_ini_b2407_8. tl_ini_b2407_8_rib, no gene assigned.
- TU302_DNA_neu -> TU302_DNA_act. TU302_DNA_act_bind, no gene assigned.
- RNAP_70 + TU302_DNA_act + 4 ATP C10H12N5O13P3 + 4 CTP C9H12N3O14P3 + 3 GTP C10H12N5O14P3 + 5 UTP C9H11N2O15P3 -> RpoD_mono_inact + 15 Diphosphate + transcr_ini_TU302_cplx. tscr_ini_TU302, no gene assigned.
- GreA_mono + GreB_mono + Mfd_mono + NusA_mono + NusG_mono + Rho_hexa + RpoZ_mono + transcr_ini_TU302_cplx <-> transcr_elo_TU302_cplx. tscr_elo_TU302_ini_rho_dep, no gene assigned.
- 744 ATP C10H12N5O13P3 + 877 CTP C9H12N3O14P3 + 1032 GTP C10H12N5O14P3 + 3 H2O + transcr_elo_TU302_cplx + 749 UTP C9H11N2O15P3 -> GreA_mono_inact + GreB_mono_inact + Mfd_mono_inact + NusA_mono_inact + NusG_mono_inact + Rho_hexa_inact + RpoZ_mono_inact + TU302_DNA_neu + TU302_mRNA + 3 ADP C10H12N5O10P2 + 3 H+ + hRNAP_inact + 3 Phosphate + 3399 Diphosphate. tscr_elo_term_TU302_rho_dep, no gene assigned.
- RNase_III_dim + TU302_mRNA <-> TU302_mRNA_cleav_cplx. TU302_cleavage_cplx, no gene assigned.
- TU302_mRNA_cleav_cplx + 15 H2O -> RNase_III_dim_inact + 4 AMP C10H12N5O7P + b0365_mRNA + b0366_mRNA + b0367_mRNA + b0368_mRNA + 2 CMP C9H12N3O8P + 6 GMP C10H12N5O8P + 15 H+. TU302_cleavage, no gene assigned.
- b0365_mRNA -> b0365_mRNA_1. b0365_mRNA_CONV, no gene assigned.
- b0365_mRNA_1 + 18 fmet_tRNA_met + 18 H2O + 18 rib_30_ini + 18 rib_50 -> 18 IF1_inact + 18 IF2-GDP + 18 IF3_inact + 18 H+ + 18 Phosphate + rib_ini_b0365_18. tl_ini_b0365_18_rib, no gene assigned.
- b0365_mRNA_1 + fmet_tRNA_met + H2O + rib_30_ini + rib_50 -> IF1_inact + IF2-GDP + IF3_inact + H+ + Phosphate + rib_ini_b0365_1. tl_ini_b0365_1_rib, no gene assigned.
- b0365_mRNA_1 + 9 fmet_tRNA_met + 9 H2O + 9 rib_30_ini + 9 rib_50 -> 9 IF1_inact + 9 IF2-GDP + 9 IF3_inact + 9 H+ + 9 Phosphate + rib_ini_b0365_9. tl_ini_b0365_9_rib, no gene assigned.
- b0366_mRNA -> b0366_mRNA_1. b0366_mRNA_CONV, no gene assigned.
- b0366_mRNA_1 + 15 fmet_tRNA_met + 15 H2O + 15 rib_30_ini + 15 rib_50 -> 15 IF1_inact + 15 IF2-GDP + 15 IF3_inact + 15 H+ + 15 Phosphate + rib_ini_b0366_15. tl_ini_b0366_15_rib, no gene assigned.
- b0366_mRNA_1 + fmet_tRNA_met + H2O + rib_30_ini + rib_50 -> IF1_inact + IF2-GDP + IF3_inact + H+ + Phosphate + rib_ini_b0366_1. tl_ini_b0366_1_rib, no gene assigned.
- b0366_mRNA_1 + 7 fmet_tRNA_met + 7 H2O + 7 rib_30_ini + 7 rib_50 -> 7 IF1_inact + 7 IF2-GDP + 7 IF3_inact + 7 H+ + 7 Phosphate + rib_ini_b0366_7. tl_ini_b0366_7_rib, no gene assigned.
- b0367_mRNA -> b0367_mRNA_1. b0367_mRNA_CONV, no gene assigned.
- b0367_mRNA_1 + 16 fmet_tRNA_met + 16 H2O + 16 rib_30_ini + 16 rib_50 -> 16 IF1_inact + 16 IF2-GDP + 16 IF3_inact + 16 H+ + 16 Phosphate + rib_ini_b0367_16. tl_ini_b0367_16_rib, no gene assigned.
- b0367_mRNA_1 + fmet_tRNA_met + H2O + rib_30_ini + rib_50 -> IF1_inact + IF2-GDP + IF3_inact + H+ + Phosphate + rib_ini_b0367_1. tl_ini_b0367_1_rib, no gene assigned.
- b0367_mRNA_1 + 8 fmet_tRNA_met + 8 H2O + 8 rib_30_ini + 8 rib_50 -> 8 IF1_inact + 8 IF2-GDP + 8 IF3_inact + 8 H+ + 8 Phosphate + rib_ini_b0367_8. tl_ini_b0367_8_rib, no gene assigned.
- b0368_mRNA -> b0368_mRNA_1. b0368_mRNA_CONV, no gene assigned.
- b0368_mRNA_1 + 16 fmet_tRNA_met + 16 H2O + 16 rib_30_ini + 16 rib_50 -> 16 IF1_inact + 16 IF2-GDP + 16 IF3_inact + 16 H+ + 16 Phosphate + rib_ini_b0368_16. tl_ini_b0368_16_rib, no gene assigned.
- b0368_mRNA_1 + fmet_tRNA_met + H2O + rib_30_ini + rib_50 -> IF1_inact + IF2-GDP + IF3_inact + H+ + Phosphate + rib_ini_b0368_1. tl_ini_b0368_1_rib, no gene assigned.
- b0368_mRNA_1 + 8 fmet_tRNA_met + 8 H2O + 8 rib_30_ini + 8 rib_50 -> 8 IF1_inact + 8 IF2-GDP + 8 IF3_inact + 8 H+ + 8 Phosphate + rib_ini_b0368_8. tl_ini_b0368_8_rib, no gene assigned.
- TU305_DNA_neu -> TU305_DNA_act. TU305_DNA_act_bind, no gene assigned.
- RNAP_70 + TU305_DNA_act + 5 ATP C10H12N5O13P3 + 2 CTP C9H12N3O14P3 + 2 GTP C10H12N5O14P3 + 7 UTP C9H11N2O15P3 -> RpoD_mono_inact + 15 Diphosphate + transcr_ini_TU305_cplx. tscr_ini_TU305, no gene assigned.
- GreA_mono + GreB_mono + Mfd_mono + NusA_mono + NusG_mono + Rho_hexa + RpoZ_mono + transcr_ini_TU305_cplx <-> transcr_elo_TU305_cplx. tscr_elo_TU305_ini_rho_dep, no gene assigned.
- 511 ATP C10H12N5O13P3 + 463 CTP C9H12N3O14P3 + 551 GTP C10H12N5O14P3 + 3 H2O + transcr_elo_TU305_cplx + 558 UTP C9H11N2O15P3 -> GreA_mono_inact + GreB_mono_inact + Mfd_mono_inact + NusA_mono_inact + NusG_mono_inact + Rho_hexa_inact + RpoZ_mono_inact + TU305_DNA_neu + TU305_mRNA + 3 ADP C10H12N5O10P2 + 3 H+ + hRNAP_inact + 3 Phosphate + 2080 Diphosphate. tscr_elo_term_TU305_rho_dep, no gene assigned.
- RNase_III_dim + TU305_mRNA <-> TU305_mRNA_cleav_cplx. TU305_cleavage_cplx, no gene assigned.
- TU305_mRNA_cleav_cplx + 40 H2O -> RNase_III_dim_inact + 11 AMP C10H12N5O7P + b1213_mRNA + b1214_mRNA + b1215_v1_mRNA + 8 CMP C9H12N3O8P + 6 GMP C10H12N5O8P + 40 H+ + 13 UMP C9H11N2O9P. TU305_cleavage, no gene assigned.
- b1213_mRNA -> b1213_mRNA_1. b1213_mRNA_CONV, no gene assigned.
- b1213_mRNA_1 + fmet_tRNA_met + H2O + rib_30_ini + rib_50 -> IF1_inact + IF2-GDP + IF3_inact + H+ + Phosphate + rib_ini_b1213_1. tl_ini_b1213_1_rib, no gene assigned.
- b1213_mRNA_1 + 3 fmet_tRNA_met + 3 H2O + 3 rib_30_ini + 3 rib_50 -> 3 IF1_inact + 3 IF2-GDP + 3 IF3_inact + 3 H+ + 3 Phosphate + rib_ini_b1213_3. tl_ini_b1213_3_rib, no gene assigned.
- b1213_mRNA_1 + 7 fmet_tRNA_met + 7 H2O + 7 rib_30_ini + 7 rib_50 -> 7 IF1_inact + 7 IF2-GDP + 7 IF3_inact + 7 H+ + 7 Phosphate + rib_ini_b1213_7. tl_ini_b1213_7_rib, no gene assigned.
- b1214_mRNA -> b1214_mRNA_1. b1214_mRNA_CONV, no gene assigned.
- b1214_mRNA_1 + 15 fmet_tRNA_met + 15 H2O + 15 rib_30_ini + 15 rib_50 -> 15 IF1_inact + 15 IF2-GDP + 15 IF3_inact + 15 H+ + 15 Phosphate + rib_ini_b1214_15. tl_ini_b1214_15_rib, no gene assigned.
- b1214_mRNA_1 + fmet_tRNA_met + H2O + rib_30_ini + rib_50 -> IF1_inact + IF2-GDP + IF3_inact + H+ + Phosphate + rib_ini_b1214_1. tl_ini_b1214_1_rib, no gene assigned.
- b1214_mRNA_1 + 7 fmet_tRNA_met + 7 H2O + 7 rib_30_ini + 7 rib_50 -> 7 IF1_inact + 7 IF2-GDP + 7 IF3_inact + 7 H+ + 7 Phosphate + rib_ini_b1214_7. tl_ini_b1214_7_rib, no gene assigned.
- b1215_v1_mRNA -> b1215_mRNA_1. b1215_v1_mRNA_CONV, no gene assigned.
- b1215_mRNA_1 + 16 fmet_tRNA_met + 16 H2O + 16 rib_30_ini + 16 rib_50 -> 16 IF1_inact + 16 IF2-GDP + 16 IF3_inact + 16 H+ + 16 Phosphate + rib_ini_b1215_16. tl_ini_b1215_16_rib, no gene assigned.
- b1215_mRNA_1 + fmet_tRNA_met + H2O + rib_30_ini + rib_50 -> IF1_inact + IF2-GDP + IF3_inact + H+ + Phosphate + rib_ini_b1215_1. tl_ini_b1215_1_rib, no gene assigned.
- b1215_mRNA_1 + 8 fmet_tRNA_met + 8 H2O + 8 rib_30_ini + 8 rib_50 -> 8 IF1_inact + 8 IF2-GDP + 8 IF3_inact + 8 H+ + 8 Phosphate + rib_ini_b1215_8. tl_ini_b1215_8_rib, no gene assigned.
- TU306_DNA_neu -> TU306_DNA_act. TU306_DNA_act_bind, no gene assigned.
- RNAP_70 + TU306_DNA_act + 9 ATP C10H12N5O13P3 + CTP C9H12N3O14P3 + 4 GTP C10H12N5O14P3 + 2 UTP C9H11N2O15P3 -> RpoD_mono_inact + 15 Diphosphate + transcr_ini_TU306_cplx. tscr_ini_TU306, no gene assigned.
- GreA_mono + GreB_mono + Mfd_mono + NusA_mono + NusG_mono + Rho_hexa + RpoZ_mono + transcr_ini_TU306_cplx <-> transcr_elo_TU306_cplx. tscr_elo_TU306_ini_rho_dep, no gene assigned.
- 203 ATP C10H12N5O13P3 + 198 CTP C9H12N3O14P3 + 238 GTP C10H12N5O14P3 + 3 H2O + transcr_elo_TU306_cplx + 203 UTP C9H11N2O15P3 -> GreA_mono_inact + GreB_mono_inact + Mfd_mono_inact + NusA_mono_inact + NusG_mono_inact + Rho_hexa_inact + RpoZ_mono_inact + TU306_DNA_neu + 3 ADP C10H12N5O10P2 + b1215_mRNA + 3 H+ + hRNAP_inact + 3 Phosphate + 839 Diphosphate. tscr_elo_term_TU306_rho_dep, no gene assigned.
- b1215_mRNA -> b1215_mRNA_1. b1215_mRNA_CONV, no gene assigned.
- TU341_DNA_neu -> TU341_DNA_act. TU341_DNA_act_bind, no gene assigned.
- RNAP_70 + TU341_DNA_act + 2 ATP C10H12N5O13P3 + 4 CTP C9H12N3O14P3 + 9 GTP C10H12N5O14P3 + UTP C9H11N2O15P3 -> RpoD_mono_inact + 15 Diphosphate + transcr_ini_TU341_cplx. tscr_ini_TU341, no gene assigned.
- GreA_mono + GreB_mono + Mfd_mono + NusA_mono + NusG_mono + RpoZ_mono + transcr_ini_TU341_cplx <-> transcr_elo_TU341_cplx. tscr_elo_TU341_ini, no gene assigned.
- 2348 ATP C10H12N5O13P3 + 2236 CTP C9H12N3O14P3 + 2608 GTP C10H12N5O14P3 + transcr_elo_TU341_cplx + 2049 UTP C9H11N2O15P3 -> GreA_mono_inact + GreB_mono_inact + Mfd_mono_inact + NusA_mono_inact + NusG_mono_inact + RpoZ_mono_inact + TU341_DNA_neu + TU341_mRNA + hRNAP_inact + 9241 Diphosphate. tscr_elo_term_TU341, no gene assigned.
- RNase_III_dim + TU341_mRNA <-> TU341_mRNA_cleav_cplx. TU341_cleavage_cplx, no gene assigned.
- TU341_mRNA_cleav_cplx + 752 H2O -> RNase_III_dim_inact + 175 AMP C10H12N5O7P + b3164_mRNA + b3165_mRNA + b3166_mRNA + b3167_mRNA + b3168_mRNA + b3169_mRNA + b3170_mRNA + b3171_v1_RNA_pre + 148 CMP C9H12N3O8P + 193 GMP C10H12N5O8P + 752 H+ + 229 UMP C9H11N2O9P. TU341_cleavage, no gene assigned.
- b3164_mRNA -> b3164_mRNA_1. b3164_mRNA_CONV, no gene assigned.
- b3165_mRNA -> b3165_mRNA_1. b3165_mRNA_CONV, no gene assigned.
- b3166_mRNA -> b3166_mRNA_1. b3166_mRNA_CONV, no gene assigned.
- b3167_mRNA -> b3167_mRNA_1. b3167_mRNA_CONV, no gene assigned.
- b3168_mRNA -> b3168_mRNA_1. b3168_mRNA_CONV, no gene assigned.
- b3169_mRNA -> b3169_mRNA_1. b3169_mRNA_CONV, no gene assigned.
- b3170_mRNA -> b3170_mRNA_1. b3170_mRNA_CONV, no gene assigned.
- TU355_DNA_neu -> TU355_DNA_act. TU355_DNA_act_bind, no gene assigned.
- RNAP_70 + TU355_DNA_act + 6 ATP C10H12N5O13P3 + 6 CTP C9H12N3O14P3 + 3 GTP C10H12N5O14P3 + UTP C9H11N2O15P3 -> RpoD_mono_inact + 15 Diphosphate + transcr_ini_TU355_cplx. tscr_ini_TU355, no gene assigned.
- GreA_mono + GreB_mono + Mfd_mono + NusA_mono + NusG_mono + Rho_hexa + RpoZ_mono + transcr_ini_TU355_cplx <-> transcr_elo_TU355_cplx. tscr_elo_TU355_ini_rho_dep, no gene assigned.